Cardiolipin Biosynthesis CL(13:0/14:0/i-19:0/i-24:0) (SMP0225840)

Organism: Homo sapiens
Category: Metabolite Pathway / Metabolic

Reactions among these elements:
1. Dihydroxyacetone phosphate + NADH => Glycerol 3-phosphate + NAD; catalyst: Glycerol-3-phosphate dehydrogenase [NAD(+)], cytoplasmic (GPD1)

Proteins:
Glycerol-3-phosphate dehydrogenase [NAD(+)], cytoplasmic (GPD1, P21695); 1-Acyl-sn-glycerol-3-phosphate acyltransferase epsilon (AGPAT5, Q9NUQ2); Phosphatidate cytidylyltransferase 2 (CDS2, O95674); CDP-diacylglycerol--glycerol-3-phosphate 3-phosphatidyltransferase, mitochondrial (PGS1, Q32NB8); Phosphatidylglycerophosphatase and protein-tyrosine phosphatase 1 (PTPMT1, Q8WUK0); Cardiolipin synthase (CRLS1, Q9UJA2); Glycerol-3-phosphate acyltransferase

Genes in the diagram:
GPAM

Metabolites:
CDP-DG(i-19:0/i-24:0); Coenzyme A; Cytidine monophosphate; Cytidine triphosphate; Dihydroxyacetone phosphate; Glycerol 3-phosphate; Hydrogen Ion; NAD; NADH; PG(16:0/16:0); Phosphate; Pyrophosphate; Tetradecanoyl-CoA ; Tridecanoyl-CoA; Water

Description:
Cardiolipin (CL) is an important component of the inner mitochondrial membrane where it constitutes about 20% of the total lipid composition. It is essential for the optimal function of numerous enzymes that are involved in mitochondrial energy metabolism (Wikipedia). Cardiolipin biosynthesis occurs mainly in the mitochondria, but there also exists an alternative synthesis route for CDP-diacylglycerol that takes place in the endoplasmic reticulum. This second route may supplement this pathway. All membrane-localized enzymes are coloured dark green in the image. First, dihydroxyacetone phosphate (or glycerone phosphate) from glycolysis is used by the cytosolic enzyme glycerol-3-phosphate dehydrogenase [NAD(+)] to synthesize sn-glycerol 3-phosphate. Second, the mitochondrial outer membrane enzyme glycerol-3-phosphate acyltransferase esterifies an acyl-group to the sn-1 position of sn-glycerol 3-phosphate to form 1-acyl-sn-glycerol 3-phosphate (lysophosphatidic acid or LPA). Third, the enzyme 1-acyl-sn-glycerol-3-phosphate acyltransferase converts LPA into phosphatidic acid (PA or 1,2-diacyl-sn-glycerol 3-phosphate) by esterifying an acyl-group to the sn-2 position of the glycerol backbone. PA is then transferred to the inner mitochondrial membrane to continue cardiolipin synthesis. Fourth, magnesium-dependent phosphatidate cytidylyltransferase catalyzes the conversion of PA into CDP-diacylglycerol. Fifth, CDP-diacylglycerol--glycerol-3-phosphate 3-phosphatidyltransferase synthesizes phosphatidylglycerophosphate (PGP). Sixth, phosphatidylglycerophosphatase and protein-tyrosine phosphatase dephosphorylates PGP to form phosphatidylglycerol (PG). Last, cardiolipin synthase catalyzes the synthesis of cardiolipin by transferring a phosphatidyl group from a second CDP-diacylglycerol to PG. It requires a divalent metal cation cofactor.

References:
PMID 16678169, PMID 21173190, PMID 22409430, PMID 16460752, PMID 24549054, PMID 7772607, PMID 14702039, PMID 17974005